SRR9219969.asm1 (Gibbons-Lab/2021_microbiome_course_data): Oxidative Phosphorylation
Organism: an organism or community that the file does not name
60 reactions and 119 genes.
The model file names no subsystems; reactions are grouped by the subsystem or pathway that their identifiers have in BiGG, VMH, KEGG or MetaCyc, so a group may be only a fragment of its pathway.

1. ATP synthase (four protons for one ATP) (periplasm), EC 3.6.3.14
   ADP [cytosol] + 4 H+ [periplasm] + Phosphate [cytosol] <-> ATP [cytosol] + H2O [cytosol] + 3 H+ [cytosol]
   Genes: (k141_67_70 and k141_67_71 and k141_67_72 and k141_67_73 and k141_67_74 and k141_67_75 and k141_67_76 and k141_67_77) or (k141_67_70 and k141_67_71 and k141_67_72 and k141_67_73 and k141_67_74 and k141_67_75 and k141_67_76 and k141_67_77 and k141_67_78)

2. Calcium transport via ABC system, EC 3.6.3.8
   ATP [cytosol] + Calcium [extracellular space] + H2O [cytosol] -> ADP [cytosol] + Calcium [cytosol] + H+ [cytosol] + Phosphate [cytosol]
   Genes: k141_165_106

3. CYO1b
   2 Ferrocytochrome c C42H53FeN8O6S2 + 0.5 O2 -> 2 Ferricytochrome c C42H52FeN8O6S2 + H2O  (cytosol)
   Genes: k141_135_43 and k141_135_44

4. Cytochrome oxidase bd (ubiquinol-8: 2 protons)
   2 H+ [cytosol] + 0.5 O2 [cytosol] + Ubiquinol-8 [cytosol] -> H2O [cytosol] + 2 H+ [extracellular space] + Ubiquinone-8 [cytosol]
   Genes: k141_31_15 or (k141_31_15 and k141_57_45) or (k141_135_41 and k141_135_42 and k141_135_43 and k141_135_44 and k141_135_45 and k141_27_58 and k141_31_15) or (k141_135_41 and k141_135_42 and k141_135_43 and k141_135_44 and k141_135_45 and k141_31_15 and k141_31_16)

5. Cytochrome oxidase bd (ubiquinol-8: 2 protons) (periplasm)
   2 H+ [cytosol] + 0.5 O2 [cytosol] + Ubiquinol-8 [cytosol] -> H2O [cytosol] + 2 H+ [periplasm] + Ubiquinone-8 [cytosol]
   Genes: (k141_27_57 and k141_27_58) or (k141_31_15 and k141_31_16) or (k141_31_14 and k141_31_15 and k141_31_16)

6. Cytochrome oxidase bo3 (ubiquinol-8: 4 protons) (periplasm)
   4 H+ [cytosol] + 0.5 O2 [cytosol] + Ubiquinol-8 [cytosol] -> H2O [cytosol] + 4 H+ [periplasm] + Ubiquinone-8 [cytosol]
   Genes: k141_135_42 and k141_135_43 and k141_135_44 and k141_135_45

7. Cytochrome c oxidase aa3  2 protons1 electron    periplasm
   2 Ferrocytochrome c C42H53FeN8O6S2 [cytosol] + 2 H+ [cytosol] + 0.5 O2 [cytosol] -> 2 Ferricytochrome c C42H52FeN8O6S2 [cytosol] + H2O [cytosol] + 2 H+ [periplasm]
   Genes: k141_135_43 and k141_135_44

8. Formate dehydrogenase (quinone-8) (periplasm)
   Formate [periplasm] + 2 H+ [cytosol] + Ubiquinone-8 [cytosol] -> CO2 [periplasm] + H+ [periplasm] + Ubiquinol-8 [cytosol]
   Genes: (k141_108_46 and k141_108_47) or (k141_108_46 and k141_108_47 and k141_108_48) or (k141_108_46 and k141_108_47 and k141_14_20) or (k141_14_20 and k141_14_21 and k141_14_22)

9. Formate dehydrogenase (quinone-8) (periplasm), EC 1.2.2.1
   Formate [periplasm] + 2 H+ [cytosol] + Ubiquinone-8 [cytosol] -> CO2 [cytosol] + H+ [periplasm] + Ubiquinol-8 [cytosol]
   Genes: (k141_108_46 and k141_108_47 and k141_108_48) or (k141_14_20 and k141_14_21 and k141_14_22)

10. Glycerol-3-phosphate dehydrogenase (ubiquinone-8)
   Glycerol 3-phosphate + Ubiquinone-8 -> Dihydroxyacetone phosphate + Ubiquinol-8  (cytosol)
   Genes: k141_68_83 or (k141_26_10 and k141_26_9) or (k141_26_10 and k141_26_11 and k141_26_9)

11. Glucose dehydrogenase (ubiquinone-8 as acceptor) (periplasm)
   D-Glucose [periplasm] + H2O [periplasm] + Ubiquinone-8 [cytosol] -> D-Gluconate [periplasm] + H+ [periplasm] + Ubiquinol-8 [cytosol]
   Genes: k141_48_17 or k141_57_139

12. Hydrogenase (ubiquinone-8: 2 protons) (periplasm)
   Hydrogen [cytosol] + 2 H+ [cytosol] + Ubiquinone-8 [cytosol] -> 2 H+ [periplasm] + Ubiquinol-8 [cytosol]
   Genes: (k141_154_29 and k141_154_32) or (k141_27_63 and k141_27_64) or (k141_27_62 and k141_27_63 and k141_27_64) or (k141_154_29 and k141_154_30 and k141_154_31 and k141_154_32) or (k141_106_206 and k141_47_62 and k141_47_63 and k141_47_65 and k141_47_66 and k141_47_67) or (k141_47_62 and k141_47_63 and k141_47_64 and k141_47_65 and k141_47_66 and k141_47_67)

13. D-lactate dehydrogenase
   D-Lactate + Ubiquinone-8 -> Pyruvate + Ubiquinol-8  (cytosol)
   Genes: k141_61_81 or (k141_154_5 and k141_154_6 and k141_154_7)

14. Pyruvate oxidase
   H2O + Pyruvate + Ubiquinone-8 -> Acetate + CO2 + Ubiquinol-8  (cytosol)
   Genes: k141_57_60

15. L-Lactate dehydrogenase (ubiquinone), EC 1.1.2.3
   L-Lactate + Ubiquinone-8 -> Pyruvate + Ubiquinol-8  (cytosol)
   Genes: k141_58_12 or (k141_36_62 and k141_36_63 and k141_36_64)

16. NADH dehydrogenase (ubiquinone-8 & 3 protons) (periplasm), EC 1.6.5.3
   4 H+ [cytosol] + Nicotinamide adenine dinucleotide - reduced [cytosol] + Ubiquinone-8 [cytosol] -> 3 H+ [periplasm] + Nicotinamide adenine dinucleotide [cytosol] + Ubiquinol-8 [cytosol]
   Genes: (k141_106_24 and k141_106_25 and k141_106_26 and k141_106_27 and k141_106_28 and k141_106_29 and k141_106_31 and k141_106_32 and k141_106_33 and k141_106_34 and k141_106_35) or (k141_106_23 and k141_106_24 and k141_106_25 and k141_106_26 and k141_106_27 and k141_106_28 and k141_106_29 and k141_106_30 and k141_106_31 and k141_106_32 and k141_106_33 and k141_106_34 and k141_106_35)

17. NADH dehydrogenase (ubiquinone-8 )
   H+ + Nicotinamide adenine dinucleotide - reduced + Ubiquinone-8 -> Nicotinamide adenine dinucleotide + Ubiquinol-8  (cytosol)
   Genes: k141_106_23 or k141_17_44 or k141_27_41 or k141_48_90 or k141_67_56 or (k141_106_23 and k141_106_24 and k141_106_25 and k141_106_26 and k141_106_27 and k141_106_28 and k141_106_29 and k141_106_30 and k141_106_31 and k141_106_32 and k141_106_33 and k141_106_34 and k141_106_35 and k141_17_44) or (k141_106_23 and k141_106_24 and k141_106_25 and k141_106_26 and k141_106_27 and k141_106_28 and k141_106_29 and k141_106_30 and k141_106_31 and k141_106_32 and k141_106_33 and k141_106_34 and k141_106_35 and k141_47_52)

18. NADPH Quinone Reductase (Ubiquinone-8)
   H+ + Nicotinamide adenine dinucleotide phosphate - reduced + Ubiquinone-8 -> Nicotinamide adenine dinucleotide phosphate + Ubiquinol-8  (cytosol)
   Genes: k141_128_88 or k141_154_57

19. NAD transhydrogenase, EC 1.6.1.1, 1.6.1.2, 1.6.1.3
   Nicotinamide adenine dinucleotide + Nicotinamide adenine dinucleotide phosphate - reduced -> Nicotinamide adenine dinucleotide - reduced + Nicotinamide adenine dinucleotide phosphate  (cytosol)
   Genes: k141_134_90 or k141_25_31 or (k141_134_89 and k141_134_90)

20. Nitrate reductase (Ubiquinol-8)
   2 H+ [cytosol] + Nitrate [cytosol] + Ubiquinol-8 [cytosol] -> H2O [cytosol] + 2 H+ [extracellular space] + Nitrite [cytosol] + Ubiquinone-8 [cytosol]
   Genes: k141_174_48 or (k141_14_10 and k141_14_12 and k141_14_13)

21. Nitrite Reductase (NADH), EC 1.7.1.15, 1.7.1.4
   5 H+ + 3 Nicotinamide adenine dinucleotide - reduced + Nitrite -> 2 H2O + 3 Nicotinamide adenine dinucleotide + Ammonium  (cytosol)
   Genes: k141_68_28 or (k141_68_28 and k141_68_29)

22. Nitrate reductase (Ubiquinol-8) (periplasm)
   2 H+ [cytosol] + Nitrate [cytosol] + Ubiquinol-8 [cytosol] -> H2O [cytosol] + 2 H+ [periplasm] + Nitrite [cytosol] + Ubiquinone-8 [cytosol]
   Genes: (k141_14_10 and k141_14_11 and k141_14_12 and k141_14_13) or (k141_174_48 and k141_174_49 and k141_174_50 and k141_174_51)

23. Polyphosphate kinase
   ATP + Phosphate -> ADP + Diphosphate  (cytosol)
   Genes: k141_106_220

24. Polyphosphate kinase
   ATP + Diphosphate -> ADP + Inorganic triphosphate  (cytosol)
   Genes: k141_106_220

25. Quinol monooxygenase (Ubiquinol-8)
   2 O2 + Ubiquinol-8 -> 2 H+ + 2 Superoxide anion + Ubiquinone-8  (cytosol)
   Genes: k141_154_58

26. Succinate dehyrdogenase
   Flavin adenine dinucleotide reduced + Ubiquinone-8 -> Flavin adenine dinucleotide oxidized + Ubiquinol-8  (cytosol)
   Genes: k141_48_94 or (k141_31_34 and k141_31_35 and k141_31_36 and k141_31_37)

27. Succinate dehydrogenase (irreversible)
   Ubiquinone-8 + Succinate -> Fumarate + Ubiquinol-8  (cytosol)
   Genes: (k141_31_34 and k141_31_35) or (k141_31_34 and k141_31_35 and k141_31_37) or (k141_31_34 and k141_31_35 and k141_31_36 and k141_31_37)

28. Tetrathionate Dehydrogenase ubiquinone 8  periplasm
   Ubiquinol-8 [cytosol] + Tetrathionate [periplasm] -> 2 H+ [periplasm] + Ubiquinone-8 [cytosol] + 2 Thiosulfate [periplasm]
   Genes: k141_128_66

29. Thiosulfate Dehydrogenase menaquinone 8  periplasm
   2 H+ [periplasm] + Menaquinol 8 [cytosol] + Thiosulfate [periplasm] -> Hydrogen sulfide [periplasm] + 2 H+ [cytosol] + Menaquinone 8 [cytosol] + Sulfite [periplasm]
   Genes: k141_57_38 and k141_95_45 and k141_95_46

30. Formate Dehydrogenase (menaquinone-8) (periplasm)
   Formate [periplasm] + 2 H+ [cytosol] + Menaquinone 8 [cytosol] -> CO2 [periplasm] + H+ [periplasm] + Menaquinol 8 [cytosol]
   Genes: (k141_108_46 and k141_108_47) or (k141_108_46 and k141_108_47 and k141_108_48) or (k141_108_46 and k141_108_47 and k141_14_20) or (k141_14_20 and k141_14_21 and k141_14_22)

31. Cytochrome oxidase bd (menaquinol-8: 2 protons) (periplasm)
   2 H+ [cytosol] + Menaquinol 8 [cytosol] + 0.5 O2 [cytosol] -> H2O [cytosol] + 2 H+ [periplasm] + Menaquinone 8 [cytosol]
   Genes: (k141_27_57 and k141_27_58) or (k141_31_15 and k141_31_16) or (k141_31_15 and k141_31_16 and k141_57_45 and k141_57_46)

32. Formate Dehydrogenase (menaquinone-8) (periplasm), EC 1.2.2.1
   Formate [periplasm] + 2 H+ [cytosol] + Menaquinone 8 [cytosol] -> CO2 [cytosol] + H+ [periplasm] + Menaquinol 8 [cytosol]
   Genes: (k141_108_46 and k141_108_47 and k141_108_48) or (k141_14_20 and k141_14_21 and k141_14_22)

33. Dimethyl sulfoxide reductase (Menaquinol 8) (periplasm)
   Dimethyl sulfoxide [periplasm] + Menaquinol 8 [cytosol] -> Dimethyl sulfide [periplasm] + H2O [periplasm] + Menaquinone 8 [cytosol]
   Genes: k141_167_25 or k141_57_37 or (k141_167_24 and k141_167_25) or (k141_57_37 and k141_57_38) or (k141_57_36 and k141_57_37 and k141_57_38) or (k141_134_74 and k141_134_75 and k141_134_77 and k141_57_37)

34. Glycerol-3-phosphate dehydrogenase (menaquinone-8)
   Glycerol 3-phosphate + Menaquinone 8 -> Dihydroxyacetone phosphate + Menaquinol 8  (cytosol)
   Genes: k141_68_83 or (k141_26_10 and k141_26_9) or (k141_26_10 and k141_26_11 and k141_26_9)

35. Nitrate reductase (Menaquinol-8)
   2 H+ [cytosol] + Menaquinol 8 [cytosol] + Nitrate [cytosol] -> H2O [cytosol] + 2 H+ [extracellular space] + Menaquinone 8 [cytosol] + Nitrite [cytosol]
   Genes: k141_14_10 and k141_14_12 and k141_14_13 and k141_174_48

36. Hydrogenase (menaquinone8: 2 protons) (periplasm)
   Hydrogen [cytosol] + 2 H+ [cytosol] + Menaquinone 8 [cytosol] -> 2 H+ [periplasm] + Menaquinol 8 [cytosol]
   Genes: (k141_154_29 and k141_154_32) or (k141_27_63 and k141_27_64) or (k141_27_62 and k141_27_63 and k141_27_64) or (k141_154_29 and k141_154_30 and k141_154_31 and k141_154_32)

37. Nitrate reductase (Menaquinol-8) (periplasm)
   2 H+ [cytosol] + Menaquinol 8 [cytosol] + Nitrate [cytosol] -> H2O [cytosol] + 2 H+ [periplasm] + Menaquinone 8 [cytosol] + Nitrite [cytosol]
   Genes: (k141_174_48 and k141_174_49) or (k141_174_48 and k141_174_49 and k141_174_51) or (k141_14_10 and k141_14_11 and k141_14_12 and k141_14_13) or (k141_174_48 and k141_174_49 and k141_174_50 and k141_174_51)

38. L-Lactate dehydrogenase (menaquinone), EC 1.1.2.3
   L-Lactate + Menaquinone 8 -> Menaquinol 8 + Pyruvate  (cytosol)
   Genes: k141_58_12 or (k141_36_62 and k141_36_63 and k141_36_64)

39. Quinol monooxygenase (menaquinol 8)
   Menaquinol 8 + 2 O2 -> 2 H+ + Menaquinone 8 + 2 Superoxide anion  (cytosol)
   Genes: k141_154_58

40. NADH dehydrogenase (menaquinone-8 & 0 protons)
   H+ + Menaquinone 8 + Nicotinamide adenine dinucleotide - reduced -> Menaquinol 8 + Nicotinamide adenine dinucleotide  (cytosol)
   Genes: k141_17_44 or k141_27_41 or k141_48_90 or k141_67_56 or (k141_106_23 and k141_106_24 and k141_106_25 and k141_106_26 and k141_106_27 and k141_106_30 and k141_106_31 and k141_106_33 and k141_106_34 and k141_47_62) or (k141_106_23 and k141_106_24 and k141_106_25 and k141_106_26 and k141_106_27 and k141_106_28 and k141_106_29 and k141_106_30 and k141_106_31 and k141_106_32 and k141_106_33 and k141_106_34 and k141_106_35 and k141_17_44) or (k141_106_23 and k141_106_24 and k141_106_25 and k141_106_26 and k141_106_27 and k141_106_28 and k141_106_29 and k141_106_30 and k141_106_31 and k141_106_32 and k141_106_33 and k141_106_34 and k141_106_35 and k141_47_52)

41. Tetrathionate Dehydrogenase menaquinone 8  periplasm
   Menaquinol 8 [cytosol] + Tetrathionate [periplasm] -> 2 H+ [periplasm] + Menaquinone 8 [cytosol] + 2 Thiosulfate [periplasm]
   Genes: k141_128_66

42. NADH dehydrogenase (menaquinone-8 & 3 protons) (periplasm), EC 1.6.5.3
   4 H+ [cytosol] + Menaquinone 8 [cytosol] + Nicotinamide adenine dinucleotide - reduced [cytosol] -> 3 H+ [periplasm] + Menaquinol 8 [cytosol] + Nicotinamide adenine dinucleotide [cytosol]
   Genes: (k141_106_24 and k141_106_25 and k141_106_26 and k141_106_27 and k141_106_28 and k141_106_29 and k141_106_31 and k141_106_32 and k141_106_33 and k141_106_34 and k141_106_35) or (k141_106_23 and k141_106_24 and k141_106_25 and k141_106_26 and k141_106_27 and k141_106_28 and k141_106_29 and k141_106_30 and k141_106_31 and k141_106_32 and k141_106_33 and k141_106_34 and k141_106_35)

43. Trimethylamine N-oxide reductase (menaquinol 8) (periplasm)
   H+ [periplasm] + Menaquinol 8 [cytosol] + Trimethylamine N-oxide [periplasm] -> H2O [periplasm] + Menaquinone 8 [cytosol] + Trimethylamine [periplasm]
   Genes: k141_167_25 or (k141_167_24 and k141_167_25) or (k141_27_48 and k141_27_49)

44. NADPH Quinone Reductase (Menaquinone-8)
   H+ + Menaquinone 8 + Nicotinamide adenine dinucleotide phosphate - reduced -> Menaquinol 8 + Nicotinamide adenine dinucleotide phosphate  (cytosol)
   Genes: k141_154_57 or k141_27_41 or (k141_106_185 and k141_106_30)

45. Thiosulfate Dehydrogenase Demethylmenaquinol 8  periplasm
   2-Demethylmenaquinol 8 [cytosol] + 2 H+ [periplasm] + Thiosulfate [periplasm] -> 2-Demethylmenaquinone 8 [cytosol] + Hydrogen sulfide [periplasm] + 2 H+ [cytosol] + Sulfite [periplasm]
   Genes: k141_57_38 and k141_95_45 and k141_95_46

46. Glycerol-3-phosphate dehydrogenase (demethylmenaquinone-8), EC 1.1.99.5
   2-Demethylmenaquinone 8 + Glycerol 3-phosphate -> 2-Demethylmenaquinol 8 + Dihydroxyacetone phosphate  (cytosol)
   Genes: (k141_26_10 and k141_26_9) or (k141_26_10 and k141_26_11 and k141_26_9)

47. Dimethyl sulfoxide reductase (Demethylmenaquinol 8) (periplasm)
   2-Demethylmenaquinol 8 [cytosol] + Dimethyl sulfoxide [periplasm] -> 2-Demethylmenaquinone 8 [cytosol] + Dimethyl sulfide [periplasm] + H2O [periplasm]
   Genes: k141_167_25 or k141_57_37 or (k141_167_24 and k141_167_25) or (k141_57_37 and k141_57_38) or (k141_57_36 and k141_57_37 and k141_57_38)

48. Hydrogenase (Demethylmenaquinone-8: 2 protons) (periplasm), EC 1.18.99.1
   2-Demethylmenaquinone 8 [cytosol] + Hydrogen [cytosol] + 2 H+ [cytosol] -> 2-Demethylmenaquinol 8 [cytosol] + 2 H+ [periplasm]
   Genes: (k141_154_29 and k141_154_32) or (k141_27_63 and k141_27_64) or (k141_27_62 and k141_27_63 and k141_27_64) or (k141_154_29 and k141_154_30 and k141_154_31 and k141_154_32)

49. Tetrathionate Dehydrogenase Demethylmenaquinol 8 periplasm
   2-Demethylmenaquinol 8 [cytosol] + Tetrathionate [periplasm] -> 2-Demethylmenaquinone 8 [cytosol] + 2 H+ [periplasm] + 2 Thiosulfate [periplasm]
   Genes: k141_128_66

50. NADH dehydrogenase (demethylmenaquinone-8 & 3 protons) (periplasm), EC 1.6.5.3
   2-Demethylmenaquinone 8 [cytosol] + 4 H+ [cytosol] + Nicotinamide adenine dinucleotide - reduced [cytosol] -> 2-Demethylmenaquinol 8 [cytosol] + 3 H+ [periplasm] + Nicotinamide adenine dinucleotide [cytosol]
   Genes: (k141_106_24 and k141_106_25 and k141_106_26 and k141_106_27 and k141_106_28 and k141_106_29 and k141_106_31 and k141_106_32 and k141_106_33 and k141_106_34 and k141_106_35) or (k141_106_23 and k141_106_24 and k141_106_25 and k141_106_26 and k141_106_27 and k141_106_28 and k141_106_29 and k141_106_30 and k141_106_31 and k141_106_32 and k141_106_33 and k141_106_34 and k141_106_35)

51. Trimethylamine N-oxide reductase (demethylmenaquinol 8) (periplasm)
   2-Demethylmenaquinol 8 [cytosol] + H+ [periplasm] + Trimethylamine N-oxide [periplasm] -> 2-Demethylmenaquinone 8 [cytosol] + H2O [periplasm] + Trimethylamine [periplasm]
   Genes: k141_167_25 or (k141_167_24 and k141_167_25) or (k141_27_48 and k141_27_49)

52. NADH dehydrogenase (demethylmenaquinone-8 & 0 protons)
   2-Demethylmenaquinone 8 + H+ + Nicotinamide adenine dinucleotide - reduced -> 2-Demethylmenaquinol 8 + Nicotinamide adenine dinucleotide  (cytosol)
   Genes: k141_17_44 or k141_27_41 or k141_48_90 or k141_67_56 or (k141_106_23 and k141_106_24 and k141_106_25 and k141_106_26 and k141_106_27 and k141_106_30 and k141_106_31 and k141_106_33 and k141_106_34 and k141_47_62) or (k141_106_23 and k141_106_24 and k141_106_25 and k141_106_26 and k141_106_27 and k141_106_28 and k141_106_29 and k141_106_30 and k141_106_31 and k141_106_32 and k141_106_33 and k141_106_34 and k141_106_35 and k141_17_44) or (k141_106_23 and k141_106_24 and k141_106_25 and k141_106_26 and k141_106_27 and k141_106_28 and k141_106_29 and k141_106_30 and k141_106_31 and k141_106_32 and k141_106_33 and k141_106_34 and k141_106_35 and k141_47_52)

53. NADPH Quinone Reductase (2-Demethylmenaquinone-8)
   2-Demethylmenaquinone 8 + H+ + Nicotinamide adenine dinucleotide phosphate - reduced -> 2-Demethylmenaquinol 8 + Nicotinamide adenine dinucleotide phosphate  (cytosol)
   Genes: k141_154_57

54. Thiosulfate Dehydrogenase ubiquinone 8  periplasm
   2 H+ [periplasm] + Ubiquinol-8 [cytosol] + Thiosulfate [periplasm] -> Hydrogen sulfide [periplasm] + 2 H+ [cytosol] + Ubiquinone-8 [cytosol] + Sulfite [periplasm]
   Genes: k141_57_38 and k141_95_45 and k141_95_46

55. NAD(P) transhydrogenase, EC 1.6.1.1
   2 H+ [extracellular space] + Nicotinamide adenine dinucleotide - reduced [cytosol] + Nicotinamide adenine dinucleotide phosphate [cytosol] -> 2 H+ [cytosol] + Nicotinamide adenine dinucleotide [cytosol] + Nicotinamide adenine dinucleotide phosphate - reduced [cytosol]
   Genes: k141_25_31

56. NAD(P) transhydrogenase (periplasm), EC 1.6.1.1
   2 H+ [periplasm] + Nicotinamide adenine dinucleotide - reduced [cytosol] + Nicotinamide adenine dinucleotide phosphate [cytosol] -> 2 H+ [cytosol] + Nicotinamide adenine dinucleotide [cytosol] + Nicotinamide adenine dinucleotide phosphate - reduced [cytosol]
   Genes: k141_25_31 or (k141_134_89 and k141_134_90)

57. Thioredoxin reductase (NADPH), EC 1.6.4.5, 1.8.1.9
   H+ + Nicotinamide adenine dinucleotide phosphate - reduced + Oxidized thioredoxin -> Nicotinamide adenine dinucleotide phosphate + Reduced thioredoxin  (cytosol)
   Genes: k141_101_16 or k141_130_41 or k141_146_2 or k141_160_51 or k141_57_44 or k141_86_30 or (k141_101_16 and k141_57_44) or (k141_101_16 and k141_86_30) or (k141_130_41 and k141_57_44)

58. Trithionate Reductase
   Ubiquinol-8 [cytosol] + Trithionate [extracellular space] -> 4 H+ [cytosol] + Ubiquinone-8 [cytosol] + Sulfite [extracellular space] + Thiosulfate [extracellular space]
   Genes: k141_128_66

59. Crotonobetainyl-CoA: carnitine CoA transferase, EC 2.8.3.21
   L-Carnitine + Crotonobetainyl-CoA <-> L-Carnitinyl-CoA + Crotonobetaine  (cytosol)
   Genes: k141_48_98

60. Carnityl-CoA dehydratse, EC 4.2.1.149
   L-Carnitinyl-CoA <-> Crotonobetainyl-CoA + H2O  (cytosol)
   Genes: k141_48_100